Genome-scale model of Yarrowia lipolytica W29 (yhong075-sketch/iyali26_gem): Glycolysis/Gluconeogenesis
Organism: Yarrowia lipolytica
26 reactions and 29 genes.

1. acetyl-CoA synthetase nuclear, EC 6.2.1.1
   acetate + ATP + CoA → acetyl-CoA + AMP + diphosphate  (nucleus)
   Genes: YALI1_F08845g Closed in the default model.

2. alcohol dehydrogenase (ethanol to acetaldehyde), EC 1.1.1.1
   NAD + ethanol ⇌ NADH + acetaldehyde  (cytoplasm)
   Genes: COBRAProtein119 or YALI1_A16292g or YALI1_D33961g or COBRAProtein122 or COBRAProtein123

3. acetaldehyde condensation
   2 acetaldehyde → (R)-acetoin  (cytoplasm)
   Genes: YALI1_D12832g or YALI1_D08884g

4. aldehyde dehydrogenase (acetaldehyde, NADP), EC 1.2.1.5, 1.2.1.4
   H2O + NADP(+)_C21H28N7O17P3 + acetaldehyde → H+_p+1 + NADPH + acetate  (cytoplasm)
   Genes: YALI1_C04093g or YALI1_D10197g or COBRAProtein147 or YALI1_F06858g

5. diphosphoglyceromutase, EC 5.4.2.1, 5.4.2.4
   1,3-bisphospho-D-glycerate ⇌ H+_p+1 + 2,3-bisphospho-D-glyceric acid  (cytoplasm)
   Genes: YALI1_B04138g

6. enolase, EC 4.2.1.11
   2-phospho-D-glyceric acid + 3 H+_p+1 ⇌ H2O + phosphoenolpyruvate  (cytoplasm)
   Genes: COBRAProtein296

7. pyruvate kinase, EC 2.7.1.40
   phosphoenolpyruvate + ADP → pyruvate + ATP  (cytoplasm)
   Genes: COBRAProtein600

8. pyruvate decarboxylase (acetoin-forming), EC 4.1.1.1
   pyruvate + acetaldehyde → CO2 + (R)-acetoin  (cytoplasm)
   Genes: YALI1_D12832g or YALI1_D08884g

9. fructose-bisphosphate aldolase, EC 4.1.2.13
   D-fructose 1,6-bisphosphate ⇌ dihydroxyacetone phosphate + glyceraldehyde 3-phosphate + 4 H+_p+1  (cytoplasm)
   Genes: COBRAProtein267

10. glucose-6-phosphate isomerase, EC 5.3.1.9
   D-glucose 6-phosphate ⇌ D-fructose 6-phosphate + 2 H+_p+1  (cytoplasm)
   Genes: YALI1_F11049g

11. glyceraldehyde-3-phosphate dehydrogenase, EC 1.2.1.12
   phosphate + NAD + glyceraldehyde 3-phosphate ⇌ 2 H+_p+1 + NADH + 1,3-bisphospho-D-glycerate  (cytoplasm)
   Genes: COBRAProtein378

12. phosphofructokinase, EC 2.7.1.11
   ATP + D-fructose 6-phosphate + 2 H+_p+1 → ADP + D-fructose 1,6-bisphosphate  (cytoplasm)
   Genes: COBRAProtein563

13. fructose-bisphosphatase, EC 3.1.3.11
   H2O + D-fructose 1,6-bisphosphate → phosphate + D-fructose 6-phosphate + 2 H+_p+1  (cytoplasm)
   Genes: YALI1_A15925g

14. phosphoglycerate kinase, EC 2.7.2.3
   ADP + 1,3-bisphospho-D-glycerate + H+_p+1 ⇌ ATP + 3-phosphoglycerate  (cytoplasm)
   Genes: COBRAProtein567

15. phosphoglycerate mutase, EC 5.4.2.1, 5.4.2.11, 5.4.2.12
   3-phosphoglycerate ⇌ 2-phospho-D-glyceric acid  (cytoplasm)
   Genes: YALI1_B04138g

16. triose-phosphate isomerase, EC 5.3.1.1
   dihydroxyacetone phosphate ⇌ glyceraldehyde 3-phosphate  (cytoplasm)
   Genes: COBRAProtein647

17. D-glyceraldehyde-3-phosphate aldose-ketose-isomerase, EC 5.3.1.1
   glyceraldehyde 3-phosphate ⇌ Glyceron phosphate  (cytoplasm)
   Genes: YALI1_F02481g or COBRAProtein647

18. acetyl-CoA synthetase, EC 6.2.1.1
   CoA + ATP + acetate → acetyl-CoA + AMP + diphosphate  (cytoplasm)
   Genes: YALI1_F08845g

19. acetaldehyde dehydrogenase, EC 1.2.1.3
   H2O + NAD + acetaldehyde → NADH + acetate  (cytoplasm)
   Genes: YALI1_C04093g or YALI1_D10197g or COBRAProtein147 or YALI1_F06858g

20. aldehyde dehydrogenase (acetylaldehyde, NAD), EC 1.2.1.3, 1.2.1.5
   H2O + NAD + acetaldehyde → NADH + acetate  (mitochondria)
   Genes: YALI1_C04093g or YALI1_D10197g or COBRAProtein147 or YALI1_F06858g

21. acetyl-CoA synthetase, EC 6.2.1.1
   ATP + CoA + acetate → AMP + acetyl-CoA + diphosphate  (mitochondria)
   Genes: YALI1_F08845g Closed in the default model.

22. aldehyde dehydrogenase (acetylaldehyde, NADP), EC 1.2.1.5, 1.2.1.4
   H2O + NADP(+)_C21H28N7O17P3 + acetaldehyde → H+_p+1 + NADPH + acetate  (mitochondria)
   Genes: YALI1_C04093g or YALI1_D10197g or COBRAProtein147 or YALI1_F06858g

23. hexokinase (D-glucose:ATP), EC 2.7.1.1, 2.7.1.-
   ATP + D-glucose → ADP + D-glucose 6-phosphate  (cytoplasm)
   Genes: COBRAProtein414 or YALI1_E18539g

24. phosphoglucomutase, EC 5.4.2.2
   D-glucose 6-phosphate ⇌ D-glucose 1-phosphate  (cytoplasm)
   Genes: YALI1_E02616g

25. phosphoenolpyruvate carboxykinase, EC 4.1.1.49
   ATP + oxaloacetate → CO2 + phosphoenolpyruvate + ADP  (cytoplasm)
   Genes: YALI1_C24367g

26. Acetaldehyde:NAD+ oxidoreductase, EC 1.2.1.3, 1.2.1.5
   H2O + NAD + acetaldehyde → NADH + acetate  (mitochondria)
   Genes: YALI1_B02194g or YALI1_C04093g or COBRAProtein147 or YALI1_F31215g

Genes: YALI1_D12832g, YALI1_D08884g, YALI1_F08845g, COBRAProtein119, YALI1_A16292g, YALI1_D33961g, COBRAProtein122, COBRAProtein123, YALI1_C04093g, YALI1_D10197g, COBRAProtein147, YALI1_F06858g, YALI1_B04138g, COBRAProtein296, YALI1_A15925g, COBRAProtein267, YALI1_F11049g, COBRAProtein378, COBRAProtein414, YALI1_E18539g, YALI1_C24367g, COBRAProtein563, YALI1_E02616g, COBRAProtein567, COBRAProtein600, COBRAProtein647, YALI1_B02194g, YALI1_F31215g, YALI1_F02481g